L-aspartate degradation II (aerobic) in an organism or community that the file does not name
Subsystem of CA (cumbof/muODE), a genome-scale metabolic model of an organism or community that the file does not name. It holds 4 reactions and 1 gene.

1. L-Glutamate:ammonia ligase (ADP-forming), EC 6.3.1.2
   ATP + L-Glutamate + NH3 => Phosphate + H+ + ADP + L-Glutamine  (cytosol)
   Genes: AAVN02000002_1_277
   KEGG R00253; MetaNetX MNXR100024

2. L-Aspartate ammonia-lyase, EC 3.5.1.38, 3.5.1.1
   L-Aspartate => NH3 + Fumarate  (cytosol)
   KEGG R00490; MetaNetX MNXR96099

3. glutamine synthetase, putative, EC 6.3.1.2
   ATP + NH3 + Undecaprenyl-diphospho-N-acetylmuramoyl-(N-acetylglucosamine)-L-alanyl-D-glutamyl-L-lysyl-D-alanyl-D-alanine => Phosphate + H+ + ADP + Undecaprenyl-diphospho-N-acetylmuramoyl-(N-acetylglucosamine)-L-alanyl-D-glutaminyl-L-lysyl-D-alanyl-D-alanine  (cytosol)
   Genes: AAVN02000002_1_277

4. glutamine synthetase, putative, EC 6.3.1.2
   ATP + NH3 + Undecaprenyl-diphospho-N-acetylmuramoyl--N-acetylglucosamine-L-ala-D-glu-meso-2-6-diaminopimeloyl-D-ala-D-ala => Phosphate + H+ + ADP + Undecaprenyl-diphospho-N-acetylmuramoyl-(N-acetylglucosamine)-L-alanyl-D-glutaminyl-meso-2,6-diaminopimeloyl-D-alanyl-D-alanine  (cytosol)
   Genes: AAVN02000002_1_277